# Folate biosynthesis - Klebsiella sp. M5al
KEGG pathway klm00790
Organism: Klebsiella sp. M5al (Prokaryotes > Bacteria > Enterobacteria > Klebsiella)
Derived from the reference map by orthology, which does not show that the pathway is active here.
Class: Metabolism > Metabolism of cofactors and vitamins

## Tetrahydrofolate biosynthesis, GTP => THF (module M00126, complete in this genome)
1. GTP => Formamidopyrimidine nucleoside triphosphate. GTP + H2O <=> Formamidopyrimidine nucleoside triphosphate (R00428, EC 3.5.4.16). Catalysed by GTP cyclohydrolase IA: BWI76_19660.
2. Formamidopyrimidine nucleoside triphosphate => 2,5-Diaminopyrimidine nucleoside triphosphate. Formamidopyrimidine nucleoside triphosphate + H2O <=> 2,5-Diaminopyrimidine nucleoside triphosphate + Formate (R05046, EC 3.5.4.16). Catalysed by GTP cyclohydrolase IA: BWI76_19660.
3. 2,5-Diaminopyrimidine nucleoside triphosphate <=> 2,5-Diamino-6-(5'-triphosphoryl-3',4'-trihydroxy-2'-oxopentyl)-amino-4-oxopyrimidine (R05048, EC 3.5.4.16). Catalysed by GTP cyclohydrolase IA: BWI76_19660.
4. 2,5-Diamino-6-(5'-triphosphoryl-3',4'-trihydroxy-2'-oxopentyl)-amino-4-oxopyrimidine => 7,8-Dihydroneopterin 3'-triphosphate. 7,8-Dihydroneopterin 3'-triphosphate + H2O <=> 2,5-Diamino-6-(5'-triphosphoryl-3',4'-trihydroxy-2'-oxopentyl)-amino-4-oxopyrimidine (R04639, EC 3.5.4.16). Catalysed by GTP cyclohydrolase IA: BWI76_19660.
5. 7,8-Dihydroneopterin 3'-triphosphate => Dihydroneopterin phosphate. 7,8-Dihydroneopterin 3'-triphosphate + H2O <=> Dihydroneopterin phosphate + Diphosphate (R04638, EC 3.6.1.67). Catalysed by dihydroneopterin triphosphate diphosphatase: BWI76_18165.
6. Dihydroneopterin phosphate => 7,8-Dihydroneopterin. Reaction R04621. No gene is listed for this step.
Alternative to steps 5-6: 7,8-Dihydroneopterin 3'-triphosphate => 7,8-Dihydroneopterin. 7,8-Dihydroneopterin 3'-triphosphate + 3 H2O <=> 7,8-Dihydroneopterin + 3 Orthophosphate (R04620, EC 3.1.3.1). Catalysed by alkaline phosphatase: BWI76_06160.
7. 7,8-Dihydroneopterin => 6-(Hydroxymethyl)-7,8-dihydropterin. 7,8-Dihydroneopterin <=> Glycolaldehyde + 6-(Hydroxymethyl)-7,8-dihydropterin (R03504, EC 4.1.2.25). Catalysed by 7,8-dihydroneopterin aldolase/epimerase/oxygenase: folB (BWI76_24485).
8. 6-(Hydroxymethyl)-7,8-dihydropterin => 6-Hydroxymethyl-7,8-dihydropterin diphosphate. ATP + 6-(Hydroxymethyl)-7,8-dihydropterin <=> AMP + 6-Hydroxymethyl-7,8-dihydropterin diphosphate (R03503, EC 2.7.6.3). Catalysed by 2-amino-4-hydroxy-6-hydroxymethyldihydropteridine diphosphokinase: BWI76_05000.
9. From the product of step 7: 6-(Hydroxymethyl)-7,8-dihydropterin => Dihydropteroate. 6-(Hydroxymethyl)-7,8-dihydropterin + 4-Aminobenzoate <=> Dihydropteroate + H2O (R03066, EC 2.5.1.15). Catalysed by dihydropteroate synthase: BWI76_25135.
10. From the product of step 8: 6-Hydroxymethyl-7,8-dihydropterin diphosphate => Dihydropteroate. 6-Hydroxymethyl-7,8-dihydropterin diphosphate + 4-Aminobenzoate <=> Diphosphate + Dihydropteroate (R03067, EC 2.5.1.15). Catalysed by dihydropteroate synthase: BWI76_25135.
11. Dihydropteroate => Dihydrofolate. ATP + Dihydropteroate + L-Glutamate <=> ADP + Orthophosphate + Dihydrofolate (R02237, EC 6.3.2.12, 6.3.2.17). Catalysed by dihydrofolate synthase / folylpolyglutamate synthase: BWI76_20365.
12. Dihydrofolate <=> Tetrahydrofolate. Tetrahydrofolate + NAD+ <=> Dihydrofolate + NADH + H+ (R00936, EC 1.5.1.3). Catalysed by dihydrofolate reductase: folA (BWI76_04505); dihydromonapterin reductase / dihydrofolate reductase: BWI76_16230. Alternatively: Tetrahydrofolate + NADP+ <=> Dihydrofolate + NADPH + H+ (R00939, EC 1.5.1.3). Catalysed by dihydrofolate reductase: folA; dihydromonapterin reductase / dihydrofolate reductase: BWI76_16230.

## PreQ1 biosynthesis, GTP => 7-Aminomethyl-7-deazaguanine (module M00988, complete in this genome)
1. GTP => Formamidopyrimidine nucleoside triphosphate. Reaction R00428 (BWI76_19660), as in step 1 of module M00126.
2. Formamidopyrimidine nucleoside triphosphate => 2,5-Diaminopyrimidine nucleoside triphosphate. Reaction R05046 (BWI76_19660), as in step 2 of module M00126.
3. 2,5-Diaminopyrimidine nucleoside triphosphate => 2,5-Diamino-6-(5'-triphosphoryl-3',4'-trihydroxy-2'-oxopentyl)-amino-4-oxopyrimidine. Reaction R05048 (BWI76_19660), as in step 3 of module M00126.
4. 2,5-Diamino-6-(5'-triphosphoryl-3',4'-trihydroxy-2'-oxopentyl)-amino-4-oxopyrimidine => 7,8-Dihydroneopterin 3'-triphosphate. Reaction R04639 (BWI76_19660), as in step 4 of module M00126.
5. 7,8-Dihydroneopterin 3'-triphosphate => 6-Carboxy-5,6,7,8-tetrahydropterin. 7,8-Dihydroneopterin 3'-triphosphate + H2O <=> 6-Carboxy-5,6,7,8-tetrahydropterin + Acetaldehyde + Triphosphate (R09959, EC 4.1.2.50). Catalysed by 6-pyruvoyltetrahydropterin/6-carboxytetrahydropterin synthase: BWI76_22775.
6. 6-Carboxy-5,6,7,8-tetrahydropterin => 7-Carboxy-7-carbaguanine. 6-Carboxy-5,6,7,8-tetrahydropterin <=> 7-Carboxy-7-carbaguanine + Ammonia (R10002, EC 4.3.99.3). Catalysed by 7-carboxy-7-deazaguanine synthase: BWI76_22780.
7. 7-Carboxy-7-carbaguanine => 7-Cyano-7-carbaguanine. 2 ATP + Ammonia + 7-Carboxy-7-carbaguanine <=> 2 AMP + 2 Diphosphate + 7-Cyano-7-carbaguanine (R09978, EC 6.3.4.20). Catalysed by 7-cyano-7-deazaguanine synthase: BWI76_06560.
8. 7-Cyano-7-carbaguanine => 7-Aminomethyl-7-carbaguanine. 7-Aminomethyl-7-carbaguanine + 2 NADP+ <=> 7-Cyano-7-carbaguanine + 2 NADPH + 2 H+ (R07605, EC 1.7.1.13). Catalysed by 7-cyano-7-deazaguanine reductase: BWI76_22865.

## Molybdenum cofactor biosynthesis, GTP => molybdenum cofactor (module M00880, partly present)
1. GTP => (8S)-3',8-Cyclo-7,8-dihydroguanosine 5'-triphosphate. Reaction R09394. No gene is listed for this step.
2. (8S)-3',8-Cyclo-7,8-dihydroguanosine 5'-triphosphate => Precursor Z. (8S)-3',8-Cyclo-7,8-dihydroguanosine 5'-triphosphate + H2O <=> Precursor Z + Diphosphate (R11372, EC 4.6.1.17). Catalysed by cyclic pyranopterin monophosphate synthase: BWI76_08825.
3. Precursor Z => Molybdopterin. Precursor Z + 2 Thiocarboxy-[sulfur-carrier protein] <=> Molybdopterin + 2 Sulfur-carrier protein (R09395, EC 2.8.1.12). Catalysed by molybdopterin synthase catalytic subunit: moaE (BWI76_08835).
4. Molybdopterin => Adenylated molybdopterin. ATP + Molybdopterin <=> Diphosphate + Adenylated molybdopterin (R09726, EC 2.7.7.75). Catalysed by molybdopterin adenylyltransferase: BWI76_08820; molybdopterin adenylyltransferase: BWI76_04275.
5. Adenylated molybdopterin => Molybdoenzyme molybdenum cofactor. Adenylated molybdopterin + Molybdate <=> Molybdoenzyme molybdenum cofactor + AMP + H2O (R09735, EC 2.10.1.1). Catalysed by molybdopterin molybdotransferase: BWI76_09085.

## Further reactions
GTP => 2,5-Diamino-6-(5-phospho-D-ribosylamino)pyrimidin-4(3H)-one. GTP + 4 H2O <=> Formate + 2,5-Diamino-6-(5-phospho-D-ribosylamino)pyrimidin-4(3H)-one + 2 Orthophosphate (R00425, EC 3.5.4.25). Catalysed by GTP cyclohydrolase II: BWI76_11945.
7,8-Dihydroneopterin 3'-triphosphate => 6-Pyruvoyltetrahydropterin. 7,8-Dihydroneopterin 3'-triphosphate <=> 6-Pyruvoyltetrahydropterin + Triphosphate (R04286, EC 4.2.3.12). Catalysed by 6-pyruvoyltetrahydropterin/6-carboxytetrahydropterin synthase: BWI76_22775.
7,8-Dihydroneopterin 3'-triphosphate <=> 7,8-Dihydromonapterin 3'-triphosphate (R11082, EC 5.1.99.7). Catalysed by D-erythro-7,8-dihydroneopterin triphosphate epimerase: BWI76_20295.
7,8-Dihydroneopterin => 7,8-Dihydroxanthopterin. 7,8-Dihydroneopterin + Oxygen <=> 7,8-Dihydroxanthopterin + Formate + Glycolaldehyde (R11037, EC 1.13.11.81). Catalysed by 7,8-dihydroneopterin aldolase/epimerase/oxygenase: folB.
7,8-Dihydroneopterin <=> 7,8-Dihydromonapterin (R11073, EC 5.1.99.8). Catalysed by 7,8-dihydroneopterin aldolase/epimerase/oxygenase: folB.
7,8-Dihydromonapterin => 5,6,7,8-Tetrahydromonapterin. 5,6,7,8-Tetrahydromonapterin + NADP+ <=> 7,8-Dihydromonapterin + NADPH + H+ (R11019, EC 1.5.1.50). Catalysed by dihydromonapterin reductase / dihydrofolate reductase: BWI76_16230.
4-(beta-D-Ribofuranosyl)aniline 5'-phosphate + 6-Hydroxymethyl-7,8-dihydropterin diphosphate => N-[(7,8-Dihydropterin-6-yl)methyl]-4-(beta-D-ribofuranosyl)aniline 5'-phosphate. 6-Hydroxymethyl-7,8-dihydropterin diphosphate + 4-(beta-D-Ribofuranosyl)aniline 5'-phosphate <=> N-[(7,8-Dihydropterin-6-yl)methyl]-4-(beta-D-ribofuranosyl)aniline 5'-phosphate + Diphosphate (R10339, EC 2.5.1.105). Catalysed by 7,8-dihydropterin-6-yl-methyl-4-(beta-D-ribofuranosyl)aminobenzene 5'-phosphate synthase: BWI76_15165.
Dihydrofolate <=> Folate. Dihydrofolate + NAD+ <=> Folate + NADH + H+ (R02235, EC 1.5.1.3). Catalysed by dihydrofolate reductase: folA.
Folate => Tetrahydrofolate. Tetrahydrofolate + 2 NAD+ <=> Folate + 2 NADH + 2 H+ (R00937, EC 1.5.1.3). Catalysed by dihydrofolate reductase: folA.
Tetrahydrofolate <=> THF-L-glutamate. ATP + Tetrahydrofolate + L-Glutamate <=> ADP + Orthophosphate + THF-L-glutamate (R00942, EC 6.3.2.17). Catalysed by dihydrofolate synthase / folylpolyglutamate synthase: BWI76_20365.
Folate => Tetrahydrofolate. Tetrahydrofolate + 2 NADP+ <=> Folate + 2 NADPH + 2 H+ (R00940, EC 1.5.1.3). Catalysed by dihydrofolate reductase: folA.
Dihydrofolate <=> Folate. Dihydrofolate + NADP+ <=> Folate + NADPH + H+ (R02236, EC 1.5.1.3). Catalysed by dihydrofolate reductase: folA.
7,8-Dihydrobiopterin => Tetrahydrobiopterin. Tetrahydrobiopterin + NADP+ <=> 7,8-Dihydrobiopterin + NADPH + H+ (R11765, EC 1.5.1.3). Catalysed by dihydrofolate reductase: folA.
Molybdoenzyme molybdenum cofactor => Guanylyl molybdenum cofactor. Molybdoenzyme molybdenum cofactor + GTP <=> Guanylyl molybdenum cofactor + Diphosphate (R11581, EC 2.7.7.77). Catalysed by molybdenum cofactor guanylyltransferase: mobA (BWI76_00330).
Molybdoenzyme molybdenum cofactor => Cytidylyl molybdenum cofactor. Molybdoenzyme molybdenum cofactor + CTP <=> Cytidylyl molybdenum cofactor + Diphosphate (R11582, EC 2.7.7.76). Catalysed by molybdenum cofactor cytidylyltransferase: BWI76_17565.
Chorismate => 4-Amino-4-deoxychorismate. Chorismate + L-Glutamine <=> 4-Amino-4-deoxychorismate + L-Glutamate (R01716, EC 2.6.1.85). Catalysed by para-aminobenzoate synthetase component II: BWI76_26005; para-aminobenzoate synthetase component I: pabB (BWI76_17865).
4-Amino-4-deoxychorismate => 4-Aminobenzoate. 4-Amino-4-deoxychorismate <=> 4-Aminobenzoate + Pyruvate (R05553, EC 4.1.3.38). Catalysed by 4-amino-4-deoxychorismate lyase: BWI76_11105.
THF-polyglutamate <=> THF-polyglutamate. ATP + THF-polyglutamate(n) + L-Glutamate <=> ADP + Orthophosphate + THF-polyglutamate(n+1) (R04241, EC 6.3.2.17). Catalysed by dihydrofolate synthase / folylpolyglutamate synthase: BWI76_20365.

## Compounds on the reference map, across all species
GTP; Tetrahydrofolate; 5-Phospho-alpha-D-ribose 1-diphosphate; 4-Hydroxybenzoate; Chorismate; Glycolaldehyde; Dihydrobiopterin; Tetrahydrobiopterin; Dihydrofolate; Folate; 4-Aminobenzoate; Sepiapterin; Dihydropteroate; 5,6,7,8-Tetrahydromethanopterin; 6-(Hydroxymethyl)-7,8-dihydropterin; 2,5-Diamino-6-(5-phospho-D-ribosylamino)pyrimidin-4(3H)-one; Pyrimidodiazepine; 7,8-Dihydrobiopterin; THF-polyglutamate; 6-Pyruvoyltetrahydropterin; 6-Lactoyl-5,6,7,8-tetrahydropterin; 6-Hydroxymethyl-7,8-dihydropterin diphosphate; 7,8-Dihydroneopterin; 7,8-Dihydroneopterin 3'-triphosphate; Formamidopyrimidine nucleoside triphosphate; 2,5-Diaminopyrimidine nucleoside triphosphate; Molybdopterin; Dihydroneopterin phosphate; Neopterin; 7,8-Dihydromethanopterin; 2,5-Diamino-6-(5'-triphosphoryl-3',4'-trihydroxy-2'-oxopentyl)-amino-4-oxopyrimidine; Biopterin; THF-L-glutamate; 4-Amino-4-deoxychorismate; 4a-Hydroxytetrahydrobiopterin; 7-Cyano-7-carbaguanine; 7-Aminomethyl-7-carbaguanine; Molybdoenzyme molybdenum cofactor; Precursor Z; Tetrahydrosarcinapterin; Adenylated molybdopterin; Guanylyl molybdenum cofactor; 6-Carboxy-5,6,7,8-tetrahydropterin; 7-Carboxy-7-carbaguanine; L-threo-Tetrahydrobiopterin; 4-(beta-D-Ribofuranosyl)aniline 5'-phosphate; N-[(7,8-Dihydropterin-6-yl)methyl]-4-(beta-D-ribofuranosyl)aniline 5'-phosphate; 7,8-Dihydroneopterin 2'-phosphate; 7,8-Dihydroneopterin 2',3'-cyclic phosphate; 5,6,7,8-Tetrahydromonapterin; 7,8-Dihydromonapterin; 7,8-Dihydroxanthopterin; 7,8-Dihydromonapterin 3'-triphosphate; 4-(beta-D-Ribofuranosyl)phenol 5'-phosphate; (8S)-3',8-Cyclo-7,8-dihydroguanosine 5'-triphosphate; Cytidylyl molybdenum cofactor; Thio-molybdenum cofactor; 6-(1'-Hydroxy-2'-oxopropyl)-tetrahydropterin

## Modules complete in this genome
Tetrahydrofolate biosynthesis, GTP => THF (M00126)
PreQ1 biosynthesis, GTP => 7-Aminomethyl-7-deazaguanine (M00988)

## Related pathways
Purine metabolism; Benzoate degradation; Phenylalanine, tyrosine and tryptophan biosynthesis; One carbon pool by folate; Methane metabolism
